butanol and isobutanol biosynthesis (engineered) in an organism or community that the file does not name
Subsystem of filtered-Reactions.tbl (DriesClose/Validation-PaRMMoSaHN), a genome-scale metabolic model of an organism or community that the file does not name. It holds 22 reactions and 14 genes.

reaction | equation | compartment | EC | gene rule | PMID
rxn00011_c0: pyruvate:thiamin diphosphate acetaldehydetransferase (decarboxylating) | H+ + Pyruvate + TPP => CO2 + 2-Hydroxyethyl-ThPP | cytosol | 2.2.1.6, 4.1.3.18 | EGBHEG_04425 or EGBHEG_05630 or EGBHEG_09930 or EGBHEG_23935 | -
rxn00543_c0: Ethanol:NAD+ oxidoreductase | NAD + Ethanol <=> H+ + NADH + Acetaldehyde | cytosol | 1.1.1.1 | EGBHEG_02120 or EGBHEG_22150 or EGBHEG_23635 | -
rxn00735_c0: (2R,3S)-3-methylmalate:NAD+ oxidoreductase | NAD + D-erythro-3-Methylmalate => CO2 + NADH + 2-Oxobutyrate | cytosol | 1.1.1.85 | EGBHEG_23940 | -
rxn00763_c0: Glycerol:NAD+ oxidoreductase | NAD + Glycerol <=> H+ + NADH + D-Glyceraldehyde | cytosol | 1.1.1.1 | EGBHEG_00935 or EGBHEG_01455 or EGBHEG_02120 or EGBHEG_03285 or EGBHEG_11475 or EGBHEG_22150 or EGBHEG_23635 | -
rxn01530_c0: Retinol:NAD+ oxidoreductase | NAD + Retinol <=> H+ + NADH + Retinal | cytosol | 1.1.1.1 | EGBHEG_02120 or EGBHEG_22150 or EGBHEG_23635 | -
rxn01710_c0: Propane-1,3-diol:NAD+ 1-oxidoreductase | H+ + NADH + Propanal <=> NAD + Optal | cytosol | 1.1.1.1 | EGBHEG_02120 or EGBHEG_09470 or EGBHEG_12345 or EGBHEG_22150 or EGBHEG_23635 | -
rxn01902_c0: Phenylethylalcohol:NAD+ oxidoreductase | NAD + 2-phenylethanol <=> H+ + NADH + alpha-Tolualdehyde | cytosol | 1.1.1.1 | EGBHEG_02120 or EGBHEG_22150 or EGBHEG_23635 | -
rxn02748_c0: (3S)-3-Methyl-2-oxopentanoate carboxy-lyase | H+ + 3MOP => CO2 + 2-Methylbutanal | cytosol | 4.1.1.72 | - | -
rxn02996_c0: 4-Hydroxyphenylethanol:NAD+ oxidoreductase | NAD + Tyrosol <=> H+ + NADH + 4-Hydroxyphenylacetaldehyde | cytosol | 1.1.1.1 | EGBHEG_02120 or EGBHEG_22150 or EGBHEG_23635 | -
rxn03062_c0: 3-Isopropylmalate:NAD+ oxidoreductase | NAD + 3-Isopropylmalate <=> H+ + NADH + 2-isopropyl-3-oxosuccinate | cytosol | 1.1.1.85 | EGBHEG_23940 | -
rxn03282_c0: rxn03282 | NAD + 5beta-Cholestane-3alpha,7alpha,26-triol <=> H+ + NADH + 3alpha,7alpha-Dihydroxy-5beta-cholestan-26-al | cytosol | 1.1.1.1 | EGBHEG_02120 or EGBHEG_22150 or EGBHEG_23635 | -
rxn03333_c0: 3,4-Dihydroxyphenylethyleneglycol:NAD+ oxidoreductase | NAD + 3,4-Dihydroxyphenylethyleneglycol <=> H+ + NADH + 3,4-Dihydroxymandelaldehyde | cytosol | 1.1.1.1 | EGBHEG_02120 or EGBHEG_22150 or EGBHEG_23635 | -
rxn03955_c0: 3-Methylbutanol:NAD(P) oxidoreductase | NAD + Isoamyl alcohol <=> H+ + NADH + 3-Methylbutanal | cytosol | 1.1.1.1 | EGBHEG_02120 or EGBHEG_22150 or EGBHEG_23635 | -
rxn04726_c0: 1-hydroxymethylnaphthalene:NAD+ oxidoreductase | NAD + 1-Naphthalenemethanol <=> H+ + NADH + 1-Naphthaldehyde | cytosol | 1.1.1.1 | EGBHEG_02120 or EGBHEG_22150 or EGBHEG_23635 | -
rxn04736_c0: (2-naphthyl)methanol:NAD+ oxidoreductase | NAD + (2-Naphthyl)methanol <=> H+ + NADH + 2-Naphthaldehyde | cytosol | 1.1.1.1 | EGBHEG_02120 or EGBHEG_22150 or EGBHEG_23635 | -
rxn04908_c0: Trichloroethanol:NAD+ oxidoreductase | H+ + NADH + Chloral hydrate => H2O + NAD + Trichloroethanol | cytosol | 1.1.1.1 | EGBHEG_02120 or EGBHEG_22150 or EGBHEG_23635 | -
rxn11245_c0: 3-isopropylmalate dehydrogenase | NAD + 3-Isopropylmalate => CO2 + NADH + 4MOP | cytosol | 1.1.1.85 | EGBHEG_23940 | -
rxn11809_c0: alcophosphamide:NAD+ oxidoreductase | H+ + NADH + Aldophosphamide <=> NAD + Alcophosphamide | cytosol | 1.1.1.1 | EGBHEG_02120 or EGBHEG_22150 or EGBHEG_23635 | -
rxn11834_c0: 2-phenyl-1,3-propanediol monocarbamate:NAD+ oxidoreductase | NAD + 2-Phenyl-1,3-propanediol monocarbamate <=> H+ + NADH + 3-Carbamoyl-2-phenylpropionaldehyde | cytosol | 1.1.1.1 | EGBHEG_02120 or EGBHEG_22150 or EGBHEG_23635 | -
rxn11838_c0: 4-hydroxy-5-phenyltetrahydro-1,3-oxazin-2-one:NAD+ oxidoreductase | NAD + 4-Hydroxy-5-phenyltetrahydro-1,3-oxazin-2-one <=> H+ + NADH + 5-Phenyl-1,3-oxazinane-2,4-dione | cytosol | 1.1.1.1 | EGBHEG_02120 or EGBHEG_22150 or EGBHEG_23635 | -
rxn14054_c0: trans-3-Chloro-2-propene-1-ol:NAD+ oxidoreductase | NAD + trans-3-Chloro-2-propene-1-ol <=> H+ + NADH + 3-Chloroallyl aldehyde | cytosol | 1.1.1.1 | EGBHEG_02120 or EGBHEG_22150 or EGBHEG_23635 | -
rxn14089_c0: cis-3-Chloro-2-propene-1-ol:NAD+ oxidoreductase | NAD + cis-3-Chloro-2-propene-1-ol <=> H+ + NADH + cis-3-Chloroallyl aldehyde | cytosol | 1.1.1.1 | EGBHEG_02120 or EGBHEG_22150 or EGBHEG_23635 | -

Genes: EGBHEG_04425, EGBHEG_05630, EGBHEG_09930, EGBHEG_23935, EGBHEG_02120, EGBHEG_22150, EGBHEG_23635, EGBHEG_23940, EGBHEG_00935, EGBHEG_01455, EGBHEG_03285, EGBHEG_11475, EGBHEG_09470, EGBHEG_12345